di-trans,poly-cis-undecaprenyl phosphate biosynthesis in an organism or community that the file does not name
Subsystem of agita_genomic (mishakula-group/Dechloromonas_agitata_GSM), a genome-scale metabolic model of an organism or community that the file does not name. It holds 9 reactions and 2 genes.

1. (2E,6E)-farnesyl-diphosphate:isopentenyl-diphosphate cistransferase (adding 8 isopentenyl units) (rxn04308_c0), EC 2.5.1.31
   7 Isopentenyldiphosphate-c0 + trans,trans,cis-Geranylgeranyl diphosphate → 7 PPi-c0 + 7 H+-c0 + Bactoprenyl diphosphate-c0  (cytosol)
   Genes: NZ_KI912532_1_2846893_2846213

2. Undecaprenyl-diphosphate phosphohydrolase (rxn03901_c0), EC 3.6.1.27
   H2O-c0 + Bactoprenyl diphosphate-c0 → Phosphate-c0 + 2 H+-c0 + Undecaprenylphosphate-c0  (cytosol)
   Genes: NZ_KI912532_1_1197712_1198530

3. trans,trans,cis-geranylgeranyl-diphosphate:isopentenyl-diphosphate (rxn33834_c0), EC 2.5.1.31
   H+-c0 + Isopentenyldiphosphate-c0 + trans,trans,cis-Geranylgeranyl diphosphate → PPi-c0 + ditrans,dicis-Pentaprenyl diphosphate  (cytosol)
   Genes: NZ_KI912532_1_2846893_2846213

4. ditrans,dicis-pentaprenyl-diphosphate:isopentenyl-diphosphate (rxn33576_c0), EC 2.5.1.31
   Isopentenyldiphosphate-c0 + ditrans,dicis-Pentaprenyl diphosphate → PPi-c0 + H+-c0 + ditrans,tricis-Hexaprenyl diphosphate  (cytosol)
   Genes: NZ_KI912532_1_2846893_2846213

5. ditrans,tricis-hexaprenyl-diphosphate:isopentenyl-diphosphate (rxn33320_c0), EC 2.5.1.31
   Isopentenyldiphosphate-c0 + ditrans,tricis-Hexaprenyl diphosphate → PPi-c0 + H+-c0 + ditrans,tetracis-Heptaprenyl diphosphate  (cytosol)
   Genes: NZ_KI912532_1_2846893_2846213

6. ditrans,tetracis-heptaprenyl-diphosphate:isopentenyl-diphosphate (rxn33047_c0), EC 2.5.1.31
   Isopentenyldiphosphate-c0 + ditrans,tetracis-Heptaprenyl diphosphate → PPi-c0 + H+-c0 + ditrans,pentacis-Octaprenyl diphosphate  (cytosol)
   Genes: NZ_KI912532_1_2846893_2846213

7. ditrans,pentacis-octaprenyl-diphosphate:isopentenyl-diphosphate (rxn32808_c0), EC 2.5.1.31
   Isopentenyldiphosphate-c0 + ditrans,pentacis-Octaprenyl diphosphate → PPi-c0 + H+-c0 + ditrans,hexacis-Nonaprenyl diphosphate  (cytosol)
   Genes: NZ_KI912532_1_2846893_2846213

8. ditrans,hexacis-nonaprenyl-diphosphate:isopentenyl-diphosphate (rxn32623_c0), EC 2.5.1.31
   Isopentenyldiphosphate-c0 + ditrans,hexacis-Nonaprenyl diphosphate → PPi-c0 + 3 H+-c0 + all trans Decaprenyl diphosphate-c0  (cytosol)
   Genes: NZ_KI912532_1_2846893_2846213

9. Di-trans-poly-cis-decaprenylcistransferase (rxn33674_c0), EC 2.5.1.31
   Isopentenyldiphosphate-c0 + all trans Decaprenyl diphosphate-c0 → PPi-c0 + H+-c0 + Bactoprenyl diphosphate-c0  (cytosol)
   Genes: NZ_KI912532_1_2846893_2846213